# Microbial metabolism in diverse environments - Corynebacterium efficiens (part 2 of 2)
KEGG pathway cef01120
Organism: Corynebacterium efficiens (Prokaryotes > Bacteria > Actinomycetota > Corynebacterium)
The steps and any description are KEGG's general ones. This genome's genes are matched to them by orthology.

## Further reactions
- 3-Methyl-cis,cis-hexadienedioate <=> 3-Methylmuconolactone (R09229, EC 5.5.1.1). Catalysed by muconate cycloisomerase: CE2303.
- Oxaloacetate <=> Phosphoenolpyruvate. GTP + Oxaloacetate <=> GDP + Phosphoenolpyruvate + CO2 (R00431, EC 4.1.1.32). Catalysed by phosphoenolpyruvate carboxykinase (GTP): pck (CE2691).
- Oxaloacetate <=> Phosphoenolpyruvate. ITP + Oxaloacetate <=> IDP + Phosphoenolpyruvate + CO2 (R00726, EC 4.1.1.32). Catalysed by phosphoenolpyruvate carboxykinase (GTP): pck.
- L-Glutamate <=> L-Glutamine. 2 L-Glutamate + NADP+ <=> L-Glutamine + 2-Oxoglutarate + NADPH + H+ (R00114, EC 1.4.1.13). Catalysed by glutamate synthase (NADPH) large chain: gltB; glutamate synthase (NADPH) small chain: gltD.
- L-Glutamate <=> 2-Oxoglutarate. L-Glutamate + NAD+ + H2O <=> 2-Oxoglutarate + Ammonia + NADH + H+ (R00243, EC 1.4.1.3). Catalysed by glutamate dehydrogenase (NAD(P)+): CE1577.
- 2-Oxoglutarate <=> Succinyl-CoA. 2-Oxoglutarate + CoA + NAD+ <=> Succinyl-CoA + CO2 + NADH + H+ (R08549, EC 1.2.1.105). Catalysed by dihydrolipoyl dehydrogenase: lpd; multifunctional 2-oxoglutarate metabolism enzyme: odhA (CE1190).
- L-Glutamate <=> L-Glutamyl-tRNA(Glu). tRNA(Glu) + L-Glutamate + ATP <=> L-Glutamyl-tRNA(Glu) + Diphosphate + AMP (R05578, EC 6.1.1.17). Catalysed by glutamyl-tRNA synthetase: CE0203, CE1389.
- L-Glutamyl-tRNA(Glu) <=> (S)-4-Amino-5-oxopentanoate. L-Glutamyl-tRNA(Glu) + NADPH + H+ <=> (S)-4-Amino-5-oxopentanoate + tRNA(Glu) + NADP+ (R04109, EC 1.2.1.70). Catalysed by glutamyl-tRNA reductase: CE0435.
- (S)-4-Amino-5-oxopentanoate <=> 5-Aminolevulinate. 5-Aminolevulinate <=> (S)-4-Amino-5-oxopentanoate (R02272, EC 5.4.3.8). Catalysed by glutamate-1-semialdehyde 2,1-aminomutase: CE0460.
- 5-Aminolevulinate <=> Porphobilinogen. 2 5-Aminolevulinate <=> Porphobilinogen + 2 H2O (R00036, EC 4.2.1.24). Catalysed by porphobilinogen synthase: CE0453.
- Porphobilinogen <=> Hydroxymethylbilane. 4 Porphobilinogen + H2O <=> Hydroxymethylbilane + 4 Ammonia (R00084, EC 2.5.1.61). Catalysed by hydroxymethylbilane synthase: CE0436.
- Hydroxymethylbilane <=> Uroporphyrinogen III. Hydroxymethylbilane <=> Uroporphyrinogen III + H2O (R03165, EC 4.2.1.75). Catalysed by uroporphyrinogen III methyltransferase / synthase: CE0450.
- Uroporphyrinogen III <=> Precorrin 2. 2 S-Adenosyl-L-methionine + Uroporphyrinogen III <=> 2 S-Adenosyl-L-homocysteine + Precorrin 2 (R03194, EC 2.1.1.107). Catalysed by uroporphyrin-III C-methyltransferase: CE1892; uroporphyrinogen III methyltransferase / synthase: CE0450.
- Isocitrate <=> Glyoxylate. Isocitrate <=> Succinate + Glyoxylate (R00479, EC 4.1.3.1). Catalysed by isocitrate/methylisocitrate lyase: aceA.
- 3-Phospho-D-glycerate <=> 3-Phosphonooxypyruvate. 3-Phospho-D-glycerate + NAD+ <=> 3-Phosphonooxypyruvate + NADH + H+ (R01513, EC 1.1.1.95). Catalysed by D-3-phosphoglycerate dehydrogenase / 2-oxoglutarate reductase: CE1379.
- D-Fructose 6-phosphate <=> D-Erythrose 4-phosphate. D-Fructose 6-phosphate + Orthophosphate <=> Acetyl phosphate + D-Erythrose 4-phosphate + H2O (R00761, EC 4.1.2.22). Catalysed by xylulose-5-phosphate/fructose-6-phosphate phosphoketolase: CE0402.
- D-Fructose 6-phosphate <=> D-Fructose 1,6-bisphosphate. Diphosphate + D-Fructose 6-phosphate <=> Orthophosphate + D-Fructose 1,6-bisphosphate (R00764, EC 2.7.1.90). Catalysed by ATP-dependent phosphofructokinase / diphosphate-dependent phosphofructokinase: CE1348.
- D-Ribose 5-phosphate <=> 5-Phospho-alpha-D-ribose 1-diphosphate. ATP + D-Ribose 5-phosphate <=> AMP + 5-Phospho-alpha-D-ribose 1-diphosphate (R01049, EC 2.7.6.1). Catalysed by ribose-phosphate pyrophosphokinase: CE1015.
- L-Serine <=> O-Acetyl-L-serine. L-Serine + Acetyl-CoA <=> O-Acetyl-L-serine + CoA (R00586, EC 2.3.1.30). Catalysed by serine O-acetyltransferase: CE2447.
- Hydrogen sulfide + O-Acetyl-L-serine <=> Acetate + L-Cysteine. O-Acetyl-L-serine + Hydrogen sulfide <=> L-Cysteine + Acetate (R00897, EC 2.5.1.47). Catalysed by cysteine synthase: CE2446.
- L-Serine <=> 5,10-Methylenetetrahydromethanopterin. L-Serine + 5,6,7,8-Tetrahydromethanopterin <=> 5,10-Methylenetetrahydromethanopterin + Glycine + H2O (R09099, EC 2.1.2.1). Catalysed by glycine hydroxymethyltransferase: glyA.
- 2-Phospho-D-glycerate <=> 3-Phospho-D-glycerate (R01518, EC 5.4.2.11). Catalysed by 2,3-bisphosphoglycerate-dependent phosphoglycerate mutase: CE0423.
- alpha-D-Glucose 6-phosphate <=> beta-D-Fructose 6-phosphate (R02740, EC 5.3.1.9). Catalysed by glucose-6-phosphate isomerase: CE0927.
- Toluate <=> cis-1,2-Dihydroxy-4-methylcyclohexa-3,5-diene-1-carboxylate. Toluate + Oxygen + NADPH + H+ <=> cis-1,2-Dihydroxy-4-methylcyclohexa-3,5-diene-1-carboxylate + NADP+ (R05291, EC 1.14.12.-). Catalysed by benzoate/toluate 1,2-dioxygenase subunit alpha: CE2305; benzoate/toluate 1,2-dioxygenase subunit beta: CE2306; benzoate/toluate 1,2-dioxygenase reductase component: CE2307.
- cis-1,2-Dihydroxy-4-methylcyclohexa-3,5-diene-1-carboxylate <=> 4-Methylcatechol. cis-1,2-Dihydroxy-4-methylcyclohexa-3,5-diene-1-carboxylate + NADP+ <=> 4-Methylcatechol + CO2 + NADPH + H+ (R05293, EC 1.3.1.67). Catalysed by dihydroxycyclohexadiene carboxylate dehydrogenase: CE2308.
- 2,5-Dihydroxybenzoate <=> Maleylpyruvate. 2,5-Dihydroxybenzoate + Oxygen <=> Maleylpyruvate (R02656, EC 1.13.11.4). Catalysed by gentisate 1,2-dioxygenase: CE2860.
- Maleylpyruvate <=> 3-Fumarylpyruvate (R03868, EC 5.2.1.4). Catalysed by maleylpyruvate isomerase: CE2858.
- 3-Fumarylpyruvate <=> Fumarate + Pyruvate. 3-Fumarylpyruvate + H2O <=> Fumarate + Pyruvate (R01085, EC 3.7.1.5). Catalysed by acylpyruvate hydrolase: CE2859.
- 3,4-Dihydroxybenzoate <=> 3-Carboxy-cis,cis-muconate. 3,4-Dihydroxybenzoate + Oxygen <=> 3-Carboxy-cis,cis-muconate (R01631, EC 1.13.11.3). Catalysed by protocatechuate 3,4-dioxygenase, alpha subunit: CE2300; protocatechuate 3,4-dioxygenase, beta subunit: CE2301.
- 4-Hydroxybenzoate <=> 3,4-Dihydroxybenzoate. 4-Hydroxybenzoate + Oxygen + NADPH + H+ <=> 3,4-Dihydroxybenzoate + NADP+ + H2O (R01298, EC 1.14.13.2). Catalysed by p-hydroxybenzoate 3-monooxygenase: CE1133.
- 3-Hydroxybenzoate <=> 2,5-Dihydroxybenzoate. 3-Hydroxybenzoate + Oxygen + NADH + H+ <=> 2,5-Dihydroxybenzoate + NAD+ + H2O (R02589, EC 1.14.13.24). Catalysed by 3-hydroxybenzoate 6-monooxygenase: CE2863.
- Benzoate <=> (1R,6S)-1,6-Dihydroxycyclohexa-2,4-diene-1-carboxylate. Benzoate + NADPH + H+ + Oxygen <=> (1R,6S)-1,6-Dihydroxycyclohexa-2,4-diene-1-carboxylate + NADP+ (R05622, EC 1.14.12.10). Catalysed by benzoate/toluate 1,2-dioxygenase subunit alpha: CE2305; benzoate/toluate 1,2-dioxygenase subunit beta: CE2306; benzoate/toluate 1,2-dioxygenase reductase component: CE2307.
- 2,3-Dihydroxytoluene <=> 2-Hydroxy-6-keto-2,4-heptadienoate. 2,3-Dihydroxytoluene + Oxygen <=> 2-Hydroxy-6-keto-2,4-heptadienoate (R04089, EC 1.13.11.2). Catalysed by catechol 2,3-dioxygenase: CE1988.
- D-Gluconic acid <=> 6-Phospho-D-gluconate. ATP + D-Gluconic acid <=> ADP + 6-Phospho-D-gluconate (R01737, EC 2.7.1.12). Catalysed by gluconokinase: CE2384; gluconokinase: CE2840.
- L-Aspartate 4-semialdehyde <=> (2S,4S)-4-Hydroxy-2,3,4,5-tetrahydrodipicolinate. L-Aspartate 4-semialdehyde + Pyruvate <=> (2S,4S)-4-Hydroxy-2,3,4,5-tetrahydrodipicolinate + H2O (R10147, EC 4.3.3.7). Catalysed by 4-hydroxy-tetrahydrodipicolinate synthase: dapA (CE1864).
- 3-Hydroxypimeloyl-CoA <=> 3-Oxopimeloyl-CoA. 3-Hydroxypimeloyl-CoA + NAD+ <=> 3-Oxopimeloyl-CoA + NADH + H+ (R05305, EC 1.1.1.35). Catalysed by 3-hydroxyacyl-CoA dehydrogenase: CE0722.
- Urea <=> HCO3- + Ammonia. Urea + 2 H2O <=> HCO3- + 2 Ammonia (R13420, EC 3.5.1.5). Catalysed by urease subunit alpha: ureC (CE0995); urease subunit beta: ureB (CE0994); urease subunit gamma: ureA (CE0993).
- Ammonia <=> L-Glutamine. ATP + L-Glutamate + Ammonia <=> ADP + Orthophosphate + L-Glutamine (R00253, EC 6.3.1.2). Catalysed by glutamine synthetase: glnA (CE2104), CE2116, glnA2 (CE2127).
- 3'-Phosphoadenylyl sulfate <=> Adenylyl sulfate. 3'-Phosphoadenylyl sulfate + H2O <=> Adenylyl sulfate + Orthophosphate (R00508, EC 3.1.3.7). Catalysed by 3'(2'), 5'-bisphosphate nucleotidase: CE0920; bifunctional oligoribonuclease and PAP phosphatase NrnA: CE1876.
- O-Succinyl-L-homoserine + Hydrogen sulfide <=> L-Homocysteine + Succinate (R01288, EC 2.5.1.48). Catalysed by cystathionine gamma-synthase: metB (CE2343).
- 3-Oxoadipate <=> 2-Maleylacetate. 3-Oxoadipate + NAD+ <=> 2-Maleylacetate + NADH + H+ (R02988, EC 1.3.1.32). Catalysed by maleylacetate reductase: CE2892.
- 3-Oxoadipate <=> 2-Maleylacetate. 3-Oxoadipate + NADP+ <=> 2-Maleylacetate + NADPH + H+ (R02989, EC 1.3.1.32). Catalysed by maleylacetate reductase: CE2892.
- Thiosulfate <=> Sulfite. Thiosulfate + Cyanide ion <=> Sulfite + Thiocyanate (R01931, EC 2.8.1.1). Catalysed by thiosulfate/3-mercaptopyruvate sulfurtransferase: CE0720, CE1557, CE2606.
- D-Glucose 1-phosphate <=> UDP-glucose. UTP + D-Glucose 1-phosphate <=> Diphosphate + UDP-glucose (R00289, EC 2.7.7.9). Catalysed by UTP--glucose-1-phosphate uridylyltransferase: CE0620, CE0956.
- UDP-glucose <=> UDP-glucuronate. UDP-glucose + H2O + 2 NAD+ <=> UDP-glucuronate + 2 NADH + 2 H+ (R00286, EC 1.1.1.22). Catalysed by UDPglucose 6-dehydrogenase: CE2662.
- O-Phospho-L-serine <=> L-Serine. O-Phospho-L-serine + H2O <=> L-Serine + Orthophosphate (R00582, EC 3.1.3.3). Catalysed by phosphoserine phosphatase: CE2417.
- Ethanol <=> Acetaldehyde. Ethanol + NADP+ <=> Acetaldehyde + NADPH + H+ (R00746, EC 1.1.1.2). Catalysed by alcohol dehydrogenase (NADP+): CE0149, CE0338.
- Ethanol <=> Acetaldehyde. Ethanol + NAD+ <=> Acetaldehyde + NADH + H+ (R00754, EC 1.1.1.1). Catalysed by alcohol dehydrogenase, propanol-preferring: CE0053.
- D-Fructose 1-phosphate <=> Glycerone phosphate. D-Fructose 1-phosphate <=> Glycerone phosphate + D-Glyceraldehyde (R02568, EC 4.1.2.13). Catalysed by fructose-bisphosphate aldolase, class II: fda.
- beta-D-Glucose <=> beta-D-Glucose 6-phosphate. ATP + beta-D-Glucose <=> ADP + beta-D-Glucose 6-phosphate (R01600, EC 2.7.1.2). Catalysed by glucokinase: glk (CE2078).
- beta-D-Glucose <=> beta-D-Glucose 6-phosphate. Polyphosphate + beta-D-Glucose <=> Polyphosphate + beta-D-Glucose 6-phosphate (R02187, EC 2.7.1.63). Catalysed by polyphosphate glucokinase: CE1803.
- alpha-D-Glucose <=> alpha-D-Glucose 6-phosphate. ATP + alpha-D-Glucose <=> ADP + alpha-D-Glucose 6-phosphate (R01786, EC 2.7.1.2). Catalysed by glucokinase: glk.
- alpha-D-Glucose <=> alpha-D-Glucose 6-phosphate. Polyphosphate + alpha-D-Glucose <=> Polyphosphate + alpha-D-Glucose 6-phosphate (R02189, EC 2.7.1.63). Catalysed by polyphosphate glucokinase: CE1803.
- D-Glucose 1-phosphate <=> alpha-D-Glucose 6-phosphate (R00959, EC 5.4.2.2). Catalysed by phosphoglucomutase: CE2433.
- Benzoyl phosphate <=> Benzoate. Benzoyl phosphate + H2O <=> Benzoate + Orthophosphate (R01421, EC 3.6.1.7). Catalysed by acylphosphatase: CE1973.
- D-Glucuronate <=> D-Fructuronate (R01482, EC 5.3.1.12). Catalysed by glucuronate isomerase: CE2377.
- L-Homoserine <=> O-Phospho-L-homoserine. ATP + L-Homoserine <=> ADP + O-Phospho-L-homoserine (R01771, EC 2.7.1.39). Catalysed by homoserine kinase: CE1290.
- O-Phospho-L-homoserine <=> L-Threonine. O-Phospho-L-homoserine + H2O <=> L-Threonine + Orthophosphate (R01466, EC 4.2.3.1). Catalysed by threonine synthase: thrC (CE2122).
- L-Homoserine <=> L-Aspartate 4-semialdehyde. L-Homoserine + NAD+ <=> L-Aspartate 4-semialdehyde + NADH + H+ (R01773, EC 1.1.1.3). Catalysed by homoserine dehydrogenase: CE1289.
- L-Homoserine <=> L-Aspartate 4-semialdehyde. L-Homoserine + NADP+ <=> L-Aspartate 4-semialdehyde + NADPH + H+ (R01775, EC 1.1.1.3). Catalysed by homoserine dehydrogenase: CE1289.
- L-Homoserine <=> O-Succinyl-L-homoserine. Succinyl-CoA + L-Homoserine <=> CoA + O-Succinyl-L-homoserine (R01777, EC 2.3.1.46). Catalysed by homoserine O-acetyltransferase/O-succinyltransferase: metX (CE0678).
- (S)-Lactate <=> Pyruvate. (S)-Lactate + NAD+ <=> Pyruvate + NADH + H+ (R00703, EC 1.1.1.27). Catalysed by L-lactate dehydrogenase: CE2753.
- D-Mannonate <=> D-Fructuronate. D-Mannonate + NAD+ <=> D-Fructuronate + NADH + H+ (R02454, EC 1.1.1.57). Catalysed by fructuronate reductase: CE2378.
- N-Succinyl-LL-2,6-diaminoheptanedioate <=> LL-2,6-Diaminoheptanedioate. N-Succinyl-LL-2,6-diaminoheptanedioate + H2O <=> Succinate + LL-2,6-Diaminoheptanedioate (R02734, EC 3.5.1.18). Catalysed by succinyl-diaminopimelate desuccinylase: dapE (CE1166).
- LL-2,6-Diaminoheptanedioate <=> meso-2,6-Diaminoheptanedioate (R02735, EC 5.1.1.7). Catalysed by diaminopimelate epimerase: CE1837.
- meso-2,6-Diaminoheptanedioate <=> L-Lysine. meso-2,6-Diaminoheptanedioate <=> L-Lysine + CO2 (R00451, EC 4.1.1.20). Catalysed by diaminopimelate decarboxylase: CE1277, CE1419.
- Vanillate <=> 3,4-Dihydroxybenzoate. Vanillate + Oxygen + NADH + H+ <=> 3,4-Dihydroxybenzoate + NAD+ + H2O + Formaldehyde (R05274, EC 1.14.13.82). Catalysed by vanillate monooxygenase: CE0634; vanillate monooxygenase ferredoxin subunit: CE0635.
- D-Fructose <=> D-Fructose 1-phosphate. Protein N(pi)-phospho-L-histidine + D-Fructose <=> Protein histidine + D-Fructose 1-phosphate (R03232, EC 2.7.1.202). Catalysed by fructose PTS system EIIBC or EIIC component: CE1829.
- 2-Carboxy-2,5-dihydro-5-oxofuran-2-acetate <=> 3-Carboxy-cis,cis-muconate (R03307, EC 5.5.1.2). Catalysed by 3-carboxy-cis,cis-muconate cycloisomerase: CE2299.
- 2-Carboxy-2,5-dihydro-5-oxofuran-2-acetate <=> 2-Oxo-2,3-dihydrofuran-5-acetate. 2-Carboxy-2,5-dihydro-5-oxofuran-2-acetate <=> 2-Oxo-2,3-dihydrofuran-5-acetate + CO2 (R03470, EC 4.1.1.44). Catalysed by 4-carboxymuconolactone decarboxylase: CE1088, CE2298.
- D-Allose 6-phosphate <=> D-Allulose 6-phosphate (R09030, EC 5.3.1.6). Catalysed by ribose 5-phosphate isomerase B: CE2318.
- 2-Chloromaleylacetate <=> 2-Maleylacetate. 2-Chloromaleylacetate + NADH <=> 2-Maleylacetate + NAD+ + Cl- (R05355, EC 1.3.1.32). Catalysed by maleylacetate reductase: CE2892.
- O-Phospho-L-serine <=> 3-Phosphonooxypyruvate. O-Phospho-L-serine + 2-Oxoglutarate <=> 3-Phosphonooxypyruvate + L-Glutamate (R04173, EC 2.6.1.52). Catalysed by phosphoserine aminotransferase: CE0903.
- 2,3,4,5-Tetrahydrodipicolinate <=> (2S,4S)-4-Hydroxy-2,3,4,5-tetrahydrodipicolinate. 2,3,4,5-Tetrahydrodipicolinate + NAD+ + H2O <=> (2S,4S)-4-Hydroxy-2,3,4,5-tetrahydrodipicolinate + NADH + H+ (R04198, EC 1.17.1.8). Catalysed by 4-hydroxy-tetrahydrodipicolinate reductase: dapB (CE1866).
- 2,3,4,5-Tetrahydrodipicolinate <=> (2S,4S)-4-Hydroxy-2,3,4,5-tetrahydrodipicolinate. 2,3,4,5-Tetrahydrodipicolinate + NADP+ + H2O <=> (2S,4S)-4-Hydroxy-2,3,4,5-tetrahydrodipicolinate + NADPH + H+ (R04199, EC 1.17.1.8). Catalysed by 4-hydroxy-tetrahydrodipicolinate reductase: dapB.
- 3-Chloro-cis,cis-muconate <=> Protoanemonin. 3-Chloro-cis,cis-muconate <=> Protoanemonin + Hydrochloric acid + CO2 (R05390, EC 5.5.1.1). Catalysed by muconate cycloisomerase: CE2303.
- 2-Bromomaleylacetate <=> 2-Maleylacetate. 2-Bromomaleylacetate + NADH + H+ <=> 2-Maleylacetate + NAD+ + Bromide (R07781, EC 1.3.1.32). Catalysed by maleylacetate reductase: CE2892.
- 2,3,4,5-Tetrahydrodipicolinate <=> N-Succinyl-2-L-amino-6-oxoheptanedioate. Succinyl-CoA + 2,3,4,5-Tetrahydrodipicolinate + H2O <=> CoA + N-Succinyl-2-L-amino-6-oxoheptanedioate (R04365, EC 2.3.1.117). Catalysed by 2,3,4,5-tetrahydropyridine-2,6-dicarboxylate N-succinyltransferase: dapD (CE1163), CE1165.
- N-Succinyl-LL-2,6-diaminoheptanedioate <=> N-Succinyl-2-L-amino-6-oxoheptanedioate. N-Succinyl-LL-2,6-diaminoheptanedioate + 2-Oxoglutarate <=> N-Succinyl-2-L-amino-6-oxoheptanedioate + L-Glutamate (R04475, EC 2.6.1.17). Catalysed by acetylornithine/N-succinyldiaminopimelate aminotransferase: argD (CE1529); N-succinyldiaminopimelate aminotransferase: CE0889.
- 3-Sulfocatechol <=> 2-Hydroxymuconate. 3-Sulfocatechol + Oxygen + H2O <=> 2-Hydroxymuconate + Sulfite (R07795, EC 1.13.11.2). Catalysed by catechol 2,3-dioxygenase: CE1988.
- Chloroacetaldehyde <=> Chloroacetic acid. Chloroacetaldehyde + NAD+ + H2O <=> Chloroacetic acid + NADH + H+ (R05286, EC 1.2.1.3). Catalysed by aldehyde dehydrogenase (NAD+): CE0079, CE0555.
- 4-Methylmuconolactone <=> 3-Methyl-cis,cis-hexadienedioate (R05300, EC 5.5.1.1). Catalysed by muconate cycloisomerase: CE2303.
- trans-3-Chloro-2-propene-1-ol <=> trans-3-Chloroallyl aldehyde. trans-3-Chloro-2-propene-1-ol + NAD+ <=> trans-3-Chloroallyl aldehyde + NADH + H+ (R05233, EC 1.1.1.1). Catalysed by alcohol dehydrogenase, propanol-preferring: CE0053.
- trans-3-Chloroallyl aldehyde <=> trans-3-Chloroacrylic acid. trans-3-Chloroallyl aldehyde + H2O <=> trans-3-Chloroacrylic acid + 2 H+ (R05237, EC 1.2.1.3). Catalysed by aldehyde dehydrogenase (NAD+): CE0079, CE0555.
- cis-3-Chloro-2-propene-1-ol <=> cis-3-Chloroallyl aldehyde. cis-3-Chloro-2-propene-1-ol + NAD+ <=> cis-3-Chloroallyl aldehyde + NADH + H+ (R05234, EC 1.1.1.1). Catalysed by alcohol dehydrogenase, propanol-preferring: CE0053.
- cis-3-Chloroallyl aldehyde <=> cis-3-Chloroacrylic acid. cis-3-Chloroallyl aldehyde + H2O <=> cis-3-Chloroacrylic acid + 2 H+ (R05238, EC 1.2.1.3). Catalysed by aldehyde dehydrogenase (NAD+): CE0079, CE0555.
- 2,4-Dichlorophenol <=> 3,5-Dichlorocatechol. 2,4-Dichlorophenol + Oxygen + NADPH + H+ <=> 3,5-Dichlorocatechol + NADP+ + H2O (R03997, EC 1.14.13.20). Catalysed by 2,4-dichlorophenol 6-monooxygenase: CE2219.
- 3-Vinylcatechol <=> 2-Hydroxy-6-oxoocta-2,4,7-trienoate. 3-Vinylcatechol + Oxygen <=> 2-Hydroxy-6-oxoocta-2,4,7-trienoate (R05404, EC 1.13.11.2). Catalysed by catechol 2,3-dioxygenase: CE1988.
- Phenylpropanoate <=> cis-3-(Carboxy-ethyl)-3,5-cyclo-hexadiene-1,2-diol. Phenylpropanoate + Oxygen + NADH + H+ <=> cis-3-(Carboxy-ethyl)-3,5-cyclo-hexadiene-1,2-diol + NAD+ (R06782, EC 1.14.12.19). Catalysed by 3-phenylpropionate/trans-cinnamate dioxygenase ferredoxin reductase component: CE0557.
- 4-Chlorophenol <=> 4-Chlorocatechol. 4-Chlorophenol + Oxygen + NADPH + H+ <=> 4-Chlorocatechol + NADP+ + H2O (R05441, EC 1.14.13.20). Catalysed by 2,4-dichlorophenol 6-monooxygenase: CE2219.
- 4-Chlorocatechol <=> 3-Chloro-cis,cis-muconate. 4-Chlorocatechol + Oxygen <=> 3-Chloro-cis,cis-muconate (R04258, EC 1.13.11.1). Catalysed by catechol 1,2-dioxygenase: CE2304.
- 4-Chlorocatechol <=> 5-Chloro-2-hydroxymuconic semialdehyde. 4-Chlorocatechol + Oxygen <=> 5-Chloro-2-hydroxymuconic semialdehyde (R05406, EC 1.13.11.2). Catalysed by catechol 2,3-dioxygenase: CE1988.
- Urea-1-carboxylate <=> CO2. Urea-1-carboxylate + H2O <=> 2 CO2 + 2 Ammonia (R00005, EC 3.5.1.54). Catalysed by allophanate hydrolase: CE0710.
- Trimethylamine N-oxide <=> Trimethylamine. Trimethylamine + NADPH + H+ + Oxygen <=> Trimethylamine N-oxide + NADP+ + H2O (R05623, EC 1.14.13.148). Catalysed by trimethylamine monooxygenase: CE1213.
- 2,5-Dichloro-4-oxohex-2-enedioate <=> 2-Chloro-3-oxoadipate. 2,5-Dichloro-4-oxohex-2-enedioate + 2 NADH + 2 H+ <=> 2-Chloro-3-oxoadipate + Hydrochloric acid + 2 NAD+ (R06848, EC 1.3.1.32). Catalysed by maleylacetate reductase: CE2892.
- 1-Hydroxymethylnaphthalene <=> 1-Naphthaldehyde. 1-Hydroxymethylnaphthalene + NAD+ <=> 1-Naphthaldehyde + NADH + H+ (R06917, EC 1.1.1.1). Catalysed by alcohol dehydrogenase, propanol-preferring: CE0053.
- (2-Naphthyl)methanol <=> 2-Naphthaldehyde. (2-Naphthyl)methanol + NAD+ <=> 2-Naphthaldehyde + NADH + H+ (R06927, EC 1.1.1.1). Catalysed by alcohol dehydrogenase, propanol-preferring: CE0053.
- Trinitrotoluene <=> 4-Hydroxylamino-2,6-dinitrotoluene. Trinitrotoluene + 2 NADPH + 2 H+ <=> 4-Hydroxylamino-2,6-dinitrotoluene + 2 NADP+ + H2O (R08014, EC 1.-.-.-). Catalysed by N-ethylmaleimide reductase: CE1099.
- Trinitrotoluene <=> 4-Hydroxylamino-2,6-dinitrotoluene. Trinitrotoluene + 2 NADH + 2 H+ <=> 4-Hydroxylamino-2,6-dinitrotoluene + 2 NAD+ + H2O (R08017, EC 1.-.-.-). Catalysed by N-ethylmaleimide reductase: CE1099.
- Trinitrotoluene <=> 2-Hydroxylamino-4,6-dinitrotoluene. Trinitrotoluene + 2 NADH + 2 H+ <=> 2-Hydroxylamino-4,6-dinitrotoluene + 2 NAD+ + H2O (R08042, EC 1.-.-.-). Catalysed by N-ethylmaleimide reductase: CE1099.
- 2-Fluorobenzoate <=> 2-Fluorocyclohexadiene-cis,cis-1,2-diol-1-carboxylate. 2-Fluorobenzoate + NADH + H+ + Oxygen <=> 2-Fluorocyclohexadiene-cis,cis-1,2-diol-1-carboxylate + NAD+ (R08100, EC 1.14.12.10). Catalysed by benzoate/toluate 1,2-dioxygenase subunit alpha: CE2305; benzoate/toluate 1,2-dioxygenase subunit beta: CE2306; benzoate/toluate 1,2-dioxygenase reductase component: CE2307.
- 2-Fluorobenzoate <=> 6-Fluorocyclohexadiene-cis,cis-1,2-diol-1-carboxylate. 2-Fluorobenzoate + NADH + H+ + Oxygen <=> 6-Fluorocyclohexadiene-cis,cis-1,2-diol-1-carboxylate + NAD+ (R08101, EC 1.14.12.10). Catalysed by benzoate/toluate 1,2-dioxygenase subunit alpha: CE2305; benzoate/toluate 1,2-dioxygenase subunit beta: CE2306; benzoate/toluate 1,2-dioxygenase reductase component: CE2307.
- 3-Fluorocatechol <=> 2-Fluoro-cis,cis-muconate. 3-Fluorocatechol + Oxygen <=> 2-Fluoro-cis,cis-muconate (R08114, EC 1.13.11.1). Catalysed by catechol 1,2-dioxygenase: CE2304.
- 4-Fluorocatechol <=> 3-Fluoro-cis,cis-muconate. 4-Fluorocatechol + Oxygen <=> 3-Fluoro-cis,cis-muconate (R08115, EC 1.13.11.1). Catalysed by catechol 1,2-dioxygenase: CE2304.
- 3-Fluoro-cis,cis-muconate <=> 4-Fluoromuconolactone (R08116, EC 5.5.1.1). Catalysed by muconate cycloisomerase: CE2303.
- 3-Fluorobenzoate <=> 3-Fluorocyclohexadiene-cis,cis-1,2-diol-1-carboxylate. 3-Fluorobenzoate + NADH + Oxygen + H+ <=> 3-Fluorocyclohexadiene-cis,cis-1,2-diol-1-carboxylate + NAD+ (R08108, EC 1.14.12.10). Catalysed by benzoate/toluate 1,2-dioxygenase subunit alpha: CE2305; benzoate/toluate 1,2-dioxygenase subunit beta: CE2306; benzoate/toluate 1,2-dioxygenase reductase component: CE2307.
- 3-Fluorocyclohexadiene-cis,cis-1,2-diol-1-carboxylate <=> 3-Fluorocatechol. 3-Fluorocyclohexadiene-cis,cis-1,2-diol-1-carboxylate + NAD+ <=> 3-Fluorocatechol + NADH + CO2 + H+ (R08111, EC 1.3.1.25). Catalysed by dihydroxycyclohexadiene carboxylate dehydrogenase: CE2308.
- 3-Fluorobenzoate <=> 5-Fluorocyclohexadiene-cis,cis-1,2-diol-1-carboxylate. 3-Fluorobenzoate + NADH + H+ + Oxygen <=> 5-Fluorocyclohexadiene-cis,cis-1,2-diol-1-carboxylate + NAD+ (R08109, EC 1.14.12.10). Catalysed by benzoate/toluate 1,2-dioxygenase subunit alpha: CE2305; benzoate/toluate 1,2-dioxygenase subunit beta: CE2306; benzoate/toluate 1,2-dioxygenase reductase component: CE2307.
- 5-Fluorocyclohexadiene-cis,cis-1,2-diol-1-carboxylate <=> 4-Fluorocatechol. 5-Fluorocyclohexadiene-cis,cis-1,2-diol-1-carboxylate + NAD+ <=> 4-Fluorocatechol + NADH + CO2 + H+ (R08112, EC 1.3.1.25). Catalysed by dihydroxycyclohexadiene carboxylate dehydrogenase: CE2308.
- 4-Fluorobenzoate <=> 4-Fluorocyclohexadiene-cis,cis-1,2-diol-1-carboxylate. 4-Fluorobenzoate + NADH + H+ + Oxygen <=> 4-Fluorocyclohexadiene-cis,cis-1,2-diol-1-carboxylate + NAD+ (R08110, EC 1.14.12.10). Catalysed by benzoate/toluate 1,2-dioxygenase subunit alpha: CE2305; benzoate/toluate 1,2-dioxygenase subunit beta: CE2306; benzoate/toluate 1,2-dioxygenase reductase component: CE2307.
- 4-Fluorocyclohexadiene-cis,cis-1,2-diol-1-carboxylate <=> 4-Fluorocatechol. 4-Fluorocyclohexadiene-cis,cis-1,2-diol-1-carboxylate + NAD+ <=> 4-Fluorocatechol + NADH + CO2 + H+ (R08113, EC 1.3.1.25). Catalysed by dihydroxycyclohexadiene carboxylate dehydrogenase: CE2308.
- Tetrachlorocatechol <=> Tetrachloro-cis,cis-muconate. Tetrachlorocatechol + Oxygen <=> Tetrachloro-cis,cis-muconate (R09134, EC 1.13.11.1). Catalysed by catechol 1,2-dioxygenase: CE2304.
- 2,3,5-Trichloromaleylacetate <=> 2,4-Dichloro-3-oxoadipate. 2,3,5-Trichloromaleylacetate + 2 NADH + 2 H+ <=> 2,4-Dichloro-3-oxoadipate + 2 NAD+ + Hydrochloric acid (R09137, EC 1.3.1.32). Catalysed by maleylacetate reductase: CE2892.
- 2,3,5-Trichloromaleylacetate <=> 2,4-Dichloro-3-oxoadipate. 2,3,5-Trichloromaleylacetate + 2 NADPH + 2 H+ <=> 2,4-Dichloro-3-oxoadipate + 2 NADP+ + Hydrochloric acid (R09138, EC 1.3.1.32). Catalysed by maleylacetate reductase: CE2892.
- 2-Chloro-5-methylmaleylacetate <=> 5-Methylmaleylacetate. 2-Chloro-5-methylmaleylacetate + NADH + H+ <=> 5-Methylmaleylacetate + NAD+ + Hydrochloric acid (R09223, EC 1.3.1.32). Catalysed by maleylacetate reductase: CE2892.
- 5-Methylmaleylacetate <=> 2-Methyl-3-oxoadipate. 5-Methylmaleylacetate + NADH + H+ <=> 2-Methyl-3-oxoadipate + NAD+ (R09224, EC 1.3.1.32). Catalysed by maleylacetate reductase: CE2892.
- Methanesulfonic acid <=> Sulfite. Methanesulfonic acid + Reduced FMN + Oxygen <=> FMN + Sulfite + H2O + Formaldehyde (R10206, EC 1.14.14.34, 1.14.14.5). Catalysed by FMN reductase: CE1759.
- Guanidine <=> Carboxyguanidine. ATP + Guanidine + HCO3- <=> ADP + Orthophosphate + Carboxyguanidine (R13626, EC 6.3.4.26). Catalysed by urea/guanidine carboxylase: CE0713.
- Carboxyguanidine <=> Urea-1-carboxylate. Carboxyguanidine + H2O <=> Urea-1-carboxylate + Ammonia (R13628, EC 3.5.1.140). Catalysed by carboxyguanidine deiminase: CE0715; carboxyguanidine deiminase: CE0714.

## Other genes on the map
- CE0558: putative rhodocoxin [K04755]

## Modules complete in this genome
- Pentose phosphate pathway (Pentose phosphate cycle) (M00004)
- Pentose phosphate pathway, oxidative phase, glucose-6P => ribulose-5P (M00006)
- Pentose phosphate pathway, non-oxidative phase, fructose-6P => ribose-5P (M00007)
- Benzoate degradation, benzoate => catechol / methylbenzoate => methylcatechol (M00551)
- Catechol ortho-cleavage, catechol => 3-oxoadipate (M00568)
- Phosphate acetyltransferase-acetate kinase pathway, acetyl-CoA => acetate (M00579)
- CAM (Crassulacean acid metabolism), dark (M00168)
- Methylcitrate cycle (M00982)

## Related pathways
- Glycolysis / Gluconeogenesis; Citrate cycle (TCA cycle); Pentose phosphate pathway; Fructose and mannose metabolism; Ascorbate and aldarate metabolism; Purine metabolism; Glycine, serine and threonine metabolism; Lysine biosynthesis; Lysine degradation; Tyrosine metabolism; Phenylalanine metabolism; Chlorocyclohexane and chlorobenzene degradation; Benzoate degradation; Fluorobenzoate degradation; Inositol phosphate metabolism; Pyruvate metabolism; Xylene degradation; Toluene degradation; Chloroalkane and chloroalkene degradation; Naphthalene degradation; Aminobenzoate degradation; Glyoxylate and dicarboxylate metabolism; Nitrotoluene degradation; Methane metabolism; Carbon fixation by Calvin cycle; Other carbon fixation pathways; Vitamin B6 metabolism; Nicotinate and nicotinamide metabolism; Atrazine degradation; Pinene, camphor and geraniol degradation; Nitrogen metabolism; Sulfur metabolism
